# Vitamin B6 metabolism - Pseudoalteromonas sp. CF6-2
KEGG pathway pscf00750
Organism: Pseudoalteromonas sp. CF6-2 (Prokaryotes > Bacteria > other Gammaproteobacteria > Pseudoalteromonas)
The steps and any description are KEGG's general ones. This genome's genes are matched to them by orthology.
Only part of this genome's gene assignments is listed here.
Class: Metabolism > Metabolism of cofactors and vitamins

Pyridoxal phosphate biosynthesis, erythrose-4P => pyridoxal-P (module M00124, complete in this genome)
Step 1: D-Erythrose 4-phosphate <=> 4-Phospho-D-erythronate. D-Erythrose 4-phosphate + NAD+ + H2O <=> 4-Phospho-D-erythronate + NADH + H+ (R01825, EC 1.2.1.72). Catalysed by D-erythrose 4-phosphate dehydrogenase: epd (L3Q70_12995).
Step 2: 4-Phospho-D-erythronate <=> 2-Oxo-3-hydroxy-4-phosphobutanoate. Reaction R04210.
Step 3: 2-Oxo-3-hydroxy-4-phosphobutanoate <=> O-Phospho-4-hydroxy-L-threonine. O-Phospho-4-hydroxy-L-threonine + 2-Oxoglutarate <=> 2-Oxo-3-hydroxy-4-phosphobutanoate + L-Glutamate (R05085, EC 2.6.1.52). Catalysed by phosphoserine aminotransferase: serC (L3Q70_08010).
Step 4: O-Phospho-4-hydroxy-L-threonine => 2-Amino-3-oxo-4-phosphonooxybutyrate. O-Phospho-4-hydroxy-L-threonine + NAD+ <=> 2-Amino-3-oxo-4-phosphonooxybutyrate + NADH + H+ (R05681, EC 1.1.1.262). Catalysed by 4-hydroxythreonine-4-phosphate dehydrogenase: pdxA (L3Q70_02770).
Step 5: 2-Amino-3-oxo-4-phosphonooxybutyrate => 3-Amino-2-oxopropyl phosphate. 2-Amino-3-oxo-4-phosphonooxybutyrate <=> 3-Amino-2-oxopropyl phosphate + CO2 (R07406, EC 1.1.1.262). Catalysed by 4-hydroxythreonine-4-phosphate dehydrogenase: pdxA.
Step 6: 3-Amino-2-oxopropyl phosphate => Pyridoxine phosphate. 3-Amino-2-oxopropyl phosphate + 1-Deoxy-D-xylulose 5-phosphate <=> Pyridoxine phosphate + Orthophosphate + 2 H2O (R05838, EC 2.6.99.2). Catalysed by pyridoxine 5-phosphate synthase: pdxJ (L3Q70_12125).
Step 7: Pyridoxine phosphate => Pyridoxal phosphate. Pyridoxine phosphate + Oxygen <=> Hydrogen peroxide + Pyridoxal phosphate (R00278, EC 1.4.3.5). Catalysed by pyridoxamine 5'-phosphate oxidase: pdxH (L3Q70_12675).

Further reactions
O-Phospho-4-hydroxy-L-threonine => 4-Hydroxy-L-threonine. O-Phospho-4-hydroxy-L-threonine + H2O <=> 4-Hydroxy-L-threonine + Orthophosphate (R05086, EC 4.2.3.1). Catalysed by threonine synthase: thrC (L3Q70_03595).
Pyridoxine <=> Pyridoxal. Pyridoxine + Oxygen <=> Pyridoxal + Hydrogen peroxide (R01711, EC 1.4.3.5). Catalysed by pyridoxamine 5'-phosphate oxidase: pdxH.
Pyridoxamine phosphate => Pyridoxal phosphate. Pyridoxamine phosphate + H2O + Oxygen <=> Pyridoxal phosphate + Ammonia + Hydrogen peroxide (R00277, EC 1.4.3.5). Catalysed by pyridoxamine 5'-phosphate oxidase: pdxH.
Pyridoxamine <=> Pyridoxal. Pyridoxamine + H2O + Oxygen <=> Pyridoxal + Ammonia + Hydrogen peroxide (R01710, EC 1.4.3.5). Catalysed by pyridoxamine 5'-phosphate oxidase: pdxH.

Modules complete in this genome
Pyridoxal phosphate biosynthesis, erythrose-4P => pyridoxal-P (M00124)
